Model Exported from COBRA Toolbox (emilpaulitz/PCM): MetaCyc:selenate reduction
Organism: an organism or community that the file does not name
4 reactions and 4 genes.

1. ATP:selenate adenylyltransferase (R04929_EXP_1), EC 2.7.7.4
   Adenosine 5-triphosphate + H+, proton + Selenate + 0.413873 prot_Q43870 => Diphosphate, Pyrophosphate + Adenylyl selenate  (chloroplast)
   Genes: At1g19920
   Note: Imported from aragem model, gpr from Uniprot

2. ATP:selenate adenylyltransferase (R04929_EXP_2), EC 2.7.7.4
   Adenosine 5-triphosphate + H+, proton + Selenate + 0.39706 prot_Q9LIK9 => Diphosphate, Pyrophosphate + Adenylyl selenate  (chloroplast)
   Genes: At3g22890
   Note: Imported from aragem model, gpr from Uniprot

3. ATP:selenate adenylyltransferase (R04929_EXP_3), EC 2.7.7.4
   Adenosine 5-triphosphate + H+, proton + Selenate + 0.401466 prot_O23324 => Diphosphate, Pyrophosphate + Adenylyl selenate  (chloroplast)
   Genes: At4g14680
   Note: Imported from aragem model, gpr from Uniprot

4. ATP:selenate adenylyltransferase (R04929_EXP_4), EC 2.7.7.4
   Adenosine 5-triphosphate + H+, proton + Selenate + 0.402207 prot_Q9S7D8 => Diphosphate, Pyrophosphate + Adenylyl selenate  (chloroplast)
   Genes: At5g43780
   Note: Imported from aragem model, gpr from Uniprot

Genes: At1g19920, At3g22890, At4g14680, At5g43780